Cationic antimicrobial peptide (CAMP) resistance - Lacticaseibacillus rhamnosus LOCK900
KEGG pathway lro01503
Organism: Lacticaseibacillus rhamnosus LOCK900 (Prokaryotes > Bacteria > Bacilli > Lacticaseibacillus)
The steps and any description are KEGG's general ones. This genome's genes are matched to them by orthology.
Class: Human Diseases > Drug resistance: antimicrobial

Cationic antimicrobial peptides (CAMPs) play an important role in host defense against microbial infection and are key components of the innate immune response. These are found among all classes of life ranging from prokaryotes to humans. In addition to the natural peptides, thousands of synthetic variants have been produced. CAMPs weaken the integrity of the bacterial inner and outer membranes and subsequently kill bacterial cells. On the other hand, bacteria have developed a number of mechanisms against CAMPs. These resistance mechanisms include decreased affinity to CAMPs by substitution of anionic cell surface constituents with cationic molecules; biosynthesis and crosslinking of cell envelope components; external trapping mechanisms that bind or neutralize the CAMPs by direct secretion of proteins, or the release of CAMPs binding molecules from the host cell surface; membrane efflux pumps; and production of peptidases.

## Interactions and regulation (reference wiring, genes placed by orthology)
LOCK900_0726 [dltD] binds LOCK900_0724 [dltB].
LOCK900_0725 [dltC] binds D-Alanine.

## Genes
LOCK900_1511: N-acetylmuramoyl-L-alanine amidase [K01448; EC 3.5.1.28]
LOCK900_2795: Serine protease, DegP/HtrA, do-like protein [K04771; EC 3.4.21.107]
LOCK900_0723: D-alanine-poly(phosphoribitol) ligase subunit 1 [K03367; EC 6.1.1.13]
LOCK900_0724: D-alanyl transfer protein DltB [K03739]
LOCK900_0725: D-alanine-poly(phosphoribitol) ligase subunit 2 [K14188; EC 6.1.1.13]
LOCK900_0726: Poly(glycerophosphate chain) D-alanine transfer protein DltD [K03740]
LOCK900_2231: Lysyl-tRNA synthetase [K14205; EC 2.3.2.3]
